Lactobacillus casei UCD174 (Tjmoutinho/Lactobacillus): Chloroalkane and chloroalkene degradation
Organism: Lacticaseibacillus casei UCD174
3 reactions and 3 genes.
The model file names no subsystems; reactions are grouped by the subsystem or pathway that their identifiers have in BiGG, VMH, KEGG or MetaCyc, so a group may be only a fragment of its pathway.

1. trans-3-Chloro-2-propene-1-ol:NAD+ oxidoreductase (rxn14054_c), EC 1.1.1.1
   NAD + trans-3-Chloro-2-propene-1-ol ⇌ NADH + H+ + 3-Chloroallyl aldehyde  (cytosol)
   Genes: 1051659_._3_._peg_._2485 or 1051659_._3_._peg_._813

2. cis-3-Chloro-2-propene-1-ol:NAD+ oxidoreductase (rxn14089_c), EC 1.1.1.1
   NAD + cis-3-Chloro-2-propene-1-ol ⇌ NADH + H+ + cis-3-Chloroallyl aldehyde  (cytosol)
   Genes: 1051659_._3_._peg_._2485 or 1051659_._3_._peg_._813

3. dichloromethane chloride-lyase (adding H2O; chloride-hydrolysing; formaldehyde-forming) (rxn00428_c), EC 4.5.1.3
   H2O + Dichloromethane ⇌ Formaldehyde + 2 H+ + 2 Cl-  (cytosol)
   Genes: 1051659_._3_._peg_._936